photorespiration II in an organism or community that the file does not name
Subsystem of A_muciniphila_BAA835 (cumbof/muODE), a genome-scale metabolic model of an organism or community that the file does not name. It holds 6 reactions and 4 genes.

1. Glycolate:NAD+ oxidoreductase (rxn00512_c0), EC 1.1.1.29
   NAD + Glycolate → H+ + Glyoxalate + NADH  (cytosol)

2. D-Glycerate:NAD+ 2-oxidoreductase (rxn01011_c0), EC 1.1.1.29
   NAD + Glycerate ⇌ H+ + NADH + Hydroxypyruvate  (cytosol)

3. 2-Phospho-D-glycerate 2,3-phosphomutase (rxn01106_c0), EC 5.4.2.12
   2-Phospho-D-glycerate ⇌ 3-Phosphoglycerate  (cytosol)
   Genes: NC_010655_1_311 or NC_010655_1_776

4. 5,10-Methylenetetrahydrofolate:glycine hydroxymethyltransferase (rxn00692_c0), EC 2.1.2.1
   H2O + Glycine + 5-10-Methylenetetrahydrofolate ⇌ L-Serine + Tetrahydrofolate  (cytosol)
   Genes: NC_010655_1_1633

5. 5,10-methylenetetrahydromethanopterin:glycine hydroxymethyltransferase (rxn15964_c0), EC 2.1.2.1
   L-Serine + H4MPT → H2O + Glycine + 5,10-Methylenetetrahydromethanopterin  (cytosol)
   Genes: NC_010655_1_1633 Closed in the default model.

6. glycine synthase (rxn00908_c0), EC 1.4.4.2
   NAD + Glycine + Tetrahydrofolate → CO2 + NH3 + NADH + 5-10-Methylenetetrahydrofolate  (cytosol)
   Genes: NC_010655_1_451

Genes: NC_010655_1_1633, NC_010655_1_451, NC_010655_1_311, NC_010655_1_776